Pentose phosphate pathway in Escherichia coli MS 198 1
Subsystem of AGORA2 Escherichia coli MS 198 1, a genome-scale metabolic model of Escherichia coli MS 198 1, version 2.01. It holds 31 reactions and 43 genes.

- 5-Dehydro-D-gluconate + H+ + NADPH <=> D-gluconate + NADP+ in the cytosol. 5-dehydro-D-gluconate reductase (EC 1.1.1.69), encoded by HMPREF9552_RS09545 or WP_000998695.1.
- D-gluconate => 2-Dehydro-3-deoxy-D-gluconate + H2O in the cytosol. Gluconate dehydratase (EC 4.2.1.39), encoded by WP_001273738.1.
- ATP + D-gluconate => 6-Phospho-D-gluconate + ADP + H+ in the cytosol. gluconokinase (EC 2.7.1.12), encoded by (HMPREF9552_RS11780 or HMPREF9552_RS09535 or WP_000108330.1) or (HMPREF9552_RS11780 or HMPREF9552_RS09535 or WP_000108330.1).
- 6-Phospho-D-gluconate => 2-Dehydro-3-deoxy-D-gluconate 6-phosphate + H2O in the cytosol. 6-phosphogluconate dehydratase (EC 4.2.1.12), encoded by 749549.3.3127_2.peg.
- 2-Dehydro-3-deoxy-D-gluconate 6-phosphate => Glyceraldehyde 3-phosphate + Pyruvate in the cytosol. 2-dehydro-3-deoxy-phosphogluconate aldolase (EC 4.1.2.14), no gene assigned.
- 2-deoxy-D-ribose 5-phosphate(2-) <=> Acetaldehyde + Glyceraldehyde 3-phosphate in the cytosol. 2-Deoxy-D-ribose-5-phosphate acetaldehyde-lyase (EC 4.1.2.4), encoded by HMPREF9552_RS20410 or WP_000776030.1.
- Glyceraldehyde 3-phosphate + Sedoheptulose 7-phosphate <=> D-Erythrose 4-phosphate + D-Fructose 6-phosphate in the cytosol. Transaldolase (EC 2.2.1.2), encoded by 749549.3.1033_41.peg or 749549.3.1763_41.peg.
- Sedoheptulose 1,7-bisphosphate <=> Dihydroxyacetone phosphate + D-Erythrose 4-phosphate in the cytosol. Sedoheptulose 1,7-bisphosphate D-glyceraldehyde-3-phosphate-lyase (EC 4.1.2.13), encoded by HMPREF9552_RS22725 or HMPREF9552_RS01920 or WP_000440775.1.
- D-Erythrose 4-phosphate + D-xylulose 5-phosphate(2-) <=> D-Fructose 6-phosphate + Glyceraldehyde 3-phosphate in the cytosol. Transketolase (EC 2.2.1.1), encoded by 749549.3.1762_42.peg or 749549.3.4061_42.peg.
- H+ + Thiamine diphosphate + D-xylulose 5-phosphate(2-) <=> alpha,beta-Dihydroxyethyl-ThDP + Glyceraldehyde 3-phosphate in the cytosol. D-xylulose-5-phosphate:thiamin diphosphate glycolaldehydetransferase, encoded by WP_000006832.1.
- alpha-D-Ribose 5-phosphate + D-xylulose 5-phosphate(2-) <=> Glyceraldehyde 3-phosphate + Sedoheptulose 7-phosphate in the cytosol. Transketolase (EC 2.2.1.1), encoded by 749549.3.1762_42.peg or 749549.3.4061_42.peg.
- ATP + Sedoheptulose 7-phosphate => ADP + H+ + Sedoheptulose 1,7-bisphosphate in the cytosol. ATPSedoheptulose 7-phosphate 1-phosphotransferase (EC 2.7.1.11), encoded by HMPREF9552_RS07680.
- 6-Phospho-D-gluconate + NADP+ => CO2 + NADPH + D-ribulose 5-phosphate(2-) in the cytosol. Phosphogluconate Dehydrogenase (EC 1.1.1.351, 1.1.1.44), encoded by 749549.3.2595_18.peg.
- D-ribulose 5-phosphate(2-) <=> D-xylulose 5-phosphate(2-) in the cytosol. Ribulose 5-Phosphate 3-Epimerase (EC 5.1.3.1), encoded by WP_000816280.1 or HMPREF9552_RS21175.
- alpha-D-Ribose 5-phosphate <=> D-ribulose 5-phosphate(2-) in the cytosol. Ribose-5-Phosphate Isomerase (EC 5.3.1.6), encoded by 749549.3.1620_40.peg.
- ATP + 2-deoxy-D-ribose => 2-deoxy-D-ribose 5-phosphate(2-) + ADP + H+ in the cytosol. Deoxyribokinase (EC 2.7.1.15), encoded by HMPREF9552_RS23070 or WP_000621642.1 or WP_001309865.1.
- 2-Deoxy-D-ribose 1-phosphate <=> 2-deoxy-D-ribose 5-phosphate(2-) in the cytosol. 2-Deoxy-D-Ribose 1-Phosphate 1, 5-Phosphomutase Ec:5.4.2.7, encoded by (HMPREF9552_RS20400 or WP_000090575.1 or WP_000816471.1) or HMPREF9552_RS08525.
- D-Glucose 6-phosphate + NADP+ => 6-phospho-D-glucono-1,5-lactone + H+ + NADPH in the cytosol. glucose 6-phosphate dehydrogenase, encoded by HMPREF9552_RS10830 or WP_000301727.1.
- 6-phospho-D-glucono-1,5-lactone + H2O => 6-Phospho-D-gluconate + H+ in the cytosol. 6-Phosphogluconolactonase (EC 3.1.1.31), encoded by 749549.3.2280_32.peg.
- D-glucose [periplasm] + H2O [periplasm] + Ubiquinone-8 [cytosol] => D-gluconate [periplasm] + H+ [periplasm] + Ubiquinol-8 [cytosol]. Glucose dehydrogenase (ubiquinone-8 as acceptor), periplasmatic, no gene assigned.
- beta D-glucose + Menaquinone 8 <=> Gluconolactone + Menaquinol 8 in the cytosol. beta-D-Glucose:quinone 1-oxoreductase (menaquinone), encoded by 749549.3.4693_17.peg.
- beta D-glucose + Ubiquinone-8 => Gluconolactone + Ubiquinol-8 in the cytosol. beta-D-Glucose:quinone 1-oxoreductase (ubiquinone), irreversible, encoded by 749549.3.4693_17.peg.
- Sedoheptulose + ATP <=> Sedoheptulose 1-phosphate + ADP + H+ in the cytosol. ATP:Sedoheptulose 1-Phosphotransferase (EC 2.7.1.3), encoded by HMPREF9552_RS15940.
- 5-Dehydro-D-gluconate + H+ + NADH <=> L-Idonate + NAD+ in the cytosol. L-idonate 5-dehydrogenase (EC 1.1.1.264), encoded by (WP_001197411.1 or HMPREF9552_RS09540) or (HMPREF9552_RS09540 or WP_001197411.1).
- 5-Dehydro-D-gluconate + H+ + NADPH => L-Idonate + NADP+ in the cytosol. L-indonate 5-dehydrogenase (NADP) (EC 1.1.1.264), encoded by (WP_001197411.1 or HMPREF9552_RS09540) or (WP_001197411.1 or HMPREF9552_RS09540).
- alpha-D-Ribose 1-phosphate <=> alpha-D-Ribose 5-phosphate in the cytosol. Phosphopentomutase (EC 5.4.2.-, 5.4.2.2, 5.4.2.7), encoded by (WP_000816471.1 or HMPREF9552_RS20400 or WP_000090575.1) or HMPREF9552_RS08525.
- ATP + alpha-D-Ribose 5-phosphate <=> AMP + H+ + 5-Phospho-alpha-D-ribose 1-diphosphate in the cytosol. Phosphoribosylpyrophosphate Synthetase (EC 2.7.6.1), encoded by WP_001298109.1 or HMPREF9552_RS20950.
- ATP + D-ribose => ADP + H+ + alpha-D-Ribose 5-phosphate in the cytosol. Ribokinase (EC 2.7.1.15), encoded by WP_001309865.1 or HMPREF9552_RS23070 or WP_000621642.1.
- ATP + D-ribulose => ADP + H+ + D-ribulose 5-phosphate(2-) in the cytosol. D-Ribulokinase (EC 2.7.1.47), encoded by (WP_000951845.1 or HMPREF9552_RS03435) or (HMPREF9552_RS01955 or WP_001195596.1).
- ATP + L-Ribulose => ADP + H+ + L-Ribulose 5-phosphate in the cytosol. L-ribulokinase (L-ribulose) (EC 2.7.1.16), encoded by HMPREF9552_RS03435 or WP_000951845.1.
- ATP + D-xylulose => ADP + H+ + D-xylulose 5-phosphate(2-) in the cytosol. Xylulokinase (EC 2.7.1.17), encoded by HMPREF9552_RS12375.